Oxidative Phosphorylation in Homo sapiens (part 2 of 2)
Subsystem of HBEC_with_HMPV_VBOF (MSBIDynamics/HMPV-Host-VBOF), a genome-scale metabolic model of Homo sapiens. It holds 5 reactions and 47 genes.
The model file names no subsystems; reactions are grouped by the subsystem or pathway that their identifiers have in BiGG, VMH, KEGG or MetaCyc, so a group may be only a fragment of its pathway.

(continued) and ATP5PF and ATP5PB and ATP5MC3 and ATP5PD) or (NSF and ATP5PD and ATP5PB and ATP5MC2 and ATP5PF and ATP5ME and ATP5MF and ATP5MG) or (NSF and ATP5PF and ATP5PD and ATP5PB and ATP5ME and ATP5MC2 and ATP5MF and ATP5MG) or (ATP5PB and ATP5PD and NSF and ATP5PF and ATP5MF and ATP5MG and ATP5ME and ATP5MC2) or (ATP5ME and ATP5PB and ATP5PF and ATP5MG and NSF and ATP5MF and ATP5PD and ATP5MC1) or (ATP5PB and ATP5PD and ATP5PF and NSF and ATP5MF and ATP5MG and ATP5MC3 and ATP5ME) or (ATP5ME and ATP5MG and ATP5MF and ATP5PF and NSF and ATP5MC1 and ATP5PD and ATP5PB) or (ATP5PF and ATP5ME and ATP5PB and ATP5MG and ATP5MF and NSF and ATP5MC1 and ATP5PD) or (ATP5PD and ATP5PB and NSF and ATP5PF and ATP5MG and ATP5MF and ATP5MC2 and ATP5ME) or (ATP5ME and ATP5PF and ATP5MC2 and ATP5MF and ATP5MG and NSF and ATP5PB and ATP5PD) or (ATP5PF and ATP5MF and NSF and ATP5PB and ATP5PD and ATP5MC3 and ATP5ME and ATP5MG) or (ATP5MF and NSF and ATP5MC1 and ATP5PD and ATP5PB and ATP5PF and ATP5ME and ATP5MG) or (ATP5MF and NSF and ATP5PD and ATP5MC3 and ATP5ME and ATP5PF and ATP5PB and ATP5MG) or (ATP5MF and ATP5MC1 and NSF and ATP5PB and ATP5PD and ATP5PF and ATP5ME and ATP5MG) or (ATP5ME and ATP5MF and ATP5PF and ATP5MG and NSF and ATP5PB and ATP5MC1 and ATP5PD) or (ATP5PF and NSF and ATP5PB and ATP5PD and ATP5ME and ATP5MC3 and ATP5MF and ATP5MG) or (ATP5PB and ATP5PD and NSF and ATP5MF and ATP5MG and ATP5PF and ATP5ME and ATP5MC2) or (NSF and ATP5PD and ATP5MC3 and ATP5ME and ATP5PB and ATP5PF and ATP5MF and ATP5MG) or (ATP5ME and ATP5MF and ATP5MG and NSF and ATP5MC1 and ATP5PF and ATP5PD and ATP5PB) or (ATP5PF and ATP5MG and ATP5MF and ATP5MC2 and ATP5PB and ATP5ME and ATP5PD and NSF) or (ATP5MF and NSF and ATP5PF and ATP5PD and ATP5PB and ATP5MC1 and ATP5ME and ATP5MG) or (ATP5PF and ATP5MG and ATP5ME and ATP5MC3 and ATP5PB and ATP5PD and NSF and ATP5MF) or (ATP5MC2 and ATP5ME and ATP5MG and ATP5MF and ATP5PF and NSF and ATP5PD and ATP5PB) or (ATP5PD and ATP5PB and ATP5MC1 and ATP5PF and NSF and ATP5MG and ATP5MF and ATP5ME) or (ATP5MG and ATP5PF and ATP5ME and ATP5MC3 and ATP5PB and ATP5PD and NSF and ATP5MF) or (ATP5PD and ATP5PB and NSF and ATP5MG and ATP5MF and ATP5MC3 and ATP5PF and ATP5ME) or (ATP5MG and ATP5PB and ATP5ME and ATP5MC3 and ATP5PD and NSF and ATP5PF and ATP5MF) or (NSF and ATP5MC3 and ATP5PD and ATP5PB and ATP5ME and ATP5PF and ATP5MG and ATP5MF) or (ATP5ME and ATP5MC2 and ATP5PF and ATP5MF and ATP5MG and NSF and ATP5PB and ATP5PD) or (ATP5PB and ATP5MC3 and ATP5PD and NSF and ATP5MF and ATP5MG and ATP5PF and ATP5ME) or (ATP5PF and NSF and ATP5MC1 and ATP5PD and ATP5PB and ATP5ME and ATP5MF and ATP5MG) or (ATP5ME and ATP5MC3 and ATP5PF and ATP5MF and ATP5MG and NSF and ATP5PB and ATP5PD) or (ATP5MF and ATP5MG and ATP5ME and ATP5PB and ATP5MC3 and ATP5PD and NSF and ATP5PF) or (ATP5PD and ATP5PB and ATP5MC1 and NSF and ATP5MG and ATP5MF and ATP5PF and ATP5ME) or (ATP5PB and ATP5MC3 and ATP5PD and NSF and ATP5MF and ATP5MG and ATP5ME and ATP5PF) or (ATP5PD and ATP5PB and ATP5PF and NSF and ATP5MG and ATP5MF and ATP5MC3 and ATP5ME) or (ATP5ME and ATP5MG and ATP5MF and NSF and ATP5PF and ATP5MC1 and ATP5PD and ATP5PB) or (ATP5PF and NSF and ATP5MF and ATP5PD and ATP5PB and ATP5ME and ATP5MC2 and ATP5MG) or (NSF and ATP5PF and ATP5MC3 and ATP5PD and ATP5ME and ATP5PB and ATP5MF and ATP5MG) or (ATP5PB and ATP5PD and ATP5PF and NSF and ATP5MG and ATP5MF and ATP5ME and ATP5MC3) or (ATP5MC3 and ATP5PD and ATP5PB and ATP5PF and NSF and ATP5MF and ATP5MG and ATP5ME) or (NSF and ATP5PD and ATP5PB and ATP5PF and ATP5MC2 and ATP5ME and ATP5MG and ATP5MF) or (ATP5MF and ATP5MG and ATP5PF and ATP5PB and ATP5ME and ATP5PD and ATP5MC1 and NSF) or (ATP5MF and ATP5MG and ATP5ME and ATP5PF and ATP5PB and ATP5MC3 and ATP5PD and NSF) or (ATP5PD and ATP5MC3 and NSF and ATP5PF and ATP5MF and ATP5MG and ATP5PB and ATP5ME) or (ATP5MC3 and ATP5ME and ATP5PF and ATP5MG and ATP5MF and NSF and ATP5PD and ATP5PB) or (ATP5PD and ATP5PB and NSF and ATP5MG and ATP5MF and ATP5PF and ATP5MC2 and ATP5ME) or (NSF and ATP5PD and ATP5PB and ATP5ME and ATP5PF and ATP5MC3 and ATP5MF and ATP5MG) or (ATP5PF and ATP5MG and ATP5ME and ATP5MC2 and ATP5PB and ATP5PD and NSF and ATP5MF) or (ATP5PB and ATP5PD and NSF and ATP5MC1 and ATP5MF and ATP5MG and ATP5ME and ATP5PF) or (NSF and ATP5PD and ATP5PB and ATP5ME and ATP5MC2 and ATP5PF and ATP5MG and ATP5MF) or (ATP5PD and ATP5MC3 and NSF and ATP5MG and ATP5MF and ATP5ME and ATP5PF and ATP5PB) or (ATP5MG and ATP5MF and ATP5PF and ATP5ME and ATP5MC3 and ATP5PB and ATP5PD and NSF) or (NSF and ATP5PF and ATP5MF and ATP5MC3 and ATP5PD and ATP5PB and ATP5ME and ATP5MG) or (ATP5PB and ATP5PF and ATP5ME and ATP5MF and ATP5MG and NSF and ATP5MC3 and ATP5PD) or (NSF and ATP5PD and ATP5PB and ATP5MC2 and ATP5PF and ATP5ME and ATP5MG and ATP5MF) or (NSF and ATP5PD and ATP5PB and ATP5MC3 and ATP5ME and ATP5MF and ATP5PF and ATP5MG) or (ATP5PF and ATP5MF and NSF and ATP5MC3 and ATP5PD and ATP5PB and ATP5ME and ATP5MG) or (ATP5MC3 and ATP5ME and ATP5PB and ATP5PF and ATP5MG and ATP5MF and NSF and ATP5PD) or (ATP5PF and NSF and ATP5PB and ATP5PD and ATP5MC3 and ATP5ME and ATP5MG and ATP5MF) or (NSF and ATP5PF and ATP5PD and ATP5MC1 and ATP5PB and ATP5ME and ATP5MF and ATP5MG) or (ATP5PB and ATP5ME and ATP5MC2 and ATP5PF and ATP5MG and NSF and ATP5MF and ATP5PD) or (ATP5MF and NSF and ATP5MC3 and ATP5PD and ATP5PB and ATP5PF and ATP5ME and ATP5MG) or (ATP5MG and ATP5ME and ATP5MC2 and ATP5PB and ATP5PD and NSF and ATP5PF and ATP5MF) or (ATP5ME and ATP5PF and ATP5MG and ATP5MF and NSF and ATP5MC3 and ATP5PD and ATP5PB) or (ATP5ME and ATP5PB and ATP5MF and ATP5MG and NSF and ATP5PF and ATP5MC1 and ATP5PD) or (ATP5PD and ATP5PB and ATP5MC3 and NSF and ATP5MF and ATP5MG and ATP5PF and ATP5ME) or (ATP5PB and ATP5PD and NSF and ATP5PF and ATP5MF and ATP5MG and ATP5ME and ATP5MC2) or (NSF and ATP5PD and ATP5MC2 and ATP5PF and ATP5PB and ATP5ME and ATP5MG and ATP5MF) or (ATP5PD and NSF and ATP5MF and ATP5MG and ATP5ME and ATP5PB and ATP5PF and ATP5MC2) or (NSF and ATP5PB and ATP5PD and ATP5ME and ATP5MC3 and ATP5PF and ATP5MF and ATP5MG) or (NSF and ATP5MF and ATP5MC3 and ATP5PB and ATP5PD and ATP5ME and ATP5PF and ATP5MG) or (NSF and ATP5PD and ATP5PB and ATP5MC2 and ATP5ME and ATP5PF and ATP5MG and ATP5MF) or (ATP5PB and ATP5PD and NSF and ATP5PF and ATP5MF and ATP5MG and ATP5ME and ATP5MC2) or (ATP5MF and ATP5MG and ATP5MC2 and ATP5PF and ATP5ME and ATP5PB and ATP5PD and NSF) or (ATP5MG and ATP5ME and ATP5MC3 and ATP5PB and ATP5PD and NSF and ATP5PF and ATP5MF) or (ATP5MG and ATP5ME and ATP5PD and ATP5PB and ATP5MC1 and NSF and ATP5PF and ATP5MF) or (ATP5PD and ATP5MC3 and NSF and ATP5MF and ATP5MG and ATP5ME and ATP5PB and ATP5PF) or (ATP5PD and ATP5PF and NSF and ATP5MG and ATP5MF and ATP5MC2 and ATP5ME and ATP5PB) or (ATP5PB and ATP5PD and NSF and ATP5MF and ATP5MG and ATP5MC2 and ATP5PF and ATP5ME) or (ATP5PD and ATP5PB and ATP5MC1 and NSF and ATP5MG and ATP5MF and ATP5PF and ATP5ME) or (ATP5MG and ATP5PF and ATP5ME and ATP5PB and ATP5MC3 and ATP5PD and NSF and ATP5MF) or (ATP5MC3 and ATP5PD and ATP5PB and NSF and ATP5MG and ATP5MF and ATP5PF and ATP5ME) or (ATP5MF and ATP5MG and ATP5ME and ATP5PF and ATP5PB and ATP5PD and NSF and ATP5MC1) or (ATP5ME and ATP5MG and ATP5PF and NSF and ATP5MC1 and ATP5MF and ATP5PB and ATP5PD) or (ATP5MC3 and ATP5PD and ATP5PF and NSF and ATP5MG and ATP5MF and ATP5ME and ATP5PB) or (ATP5PF and NSF and ATP5PD and ATP5PB and ATP5MC2 and ATP5ME and ATP5MG and ATP5MF) or (ATP5MC3 and ATP5PF and ATP5PB and ATP5ME and ATP5MG and ATP5MF and NSF and ATP5PD) or (ATP5PF and ATP5PB and ATP5ME and ATP5MG and ATP5MF and NSF and ATP5MC1 and ATP5PD) or (ATP5MC1 and NSF and ATP5MF and ATP5PB and ATP5PD and ATP5ME and ATP5MG and ATP5PF) or (ATP5PD and ATP5MC3 and ATP5MF and NSF and ATP5PF and ATP5MG and ATP5PB and ATP5ME) or (ATP5PD and ATP5MC1 and NSF and ATP5MF and ATP5MG and ATP5PB and ATP5ME and ATP5PF) or (ATP5MG and ATP5MC2 and ATP5PF and ATP5PB and ATP5ME and ATP5PD and ATP5MF and NSF) or (ATP5PF and ATP5ME and ATP5MG and ATP5MF and NSF and ATP5MC1 and ATP5PD and ATP5PB) or (ATP5MG and ATP5ME and ATP5PB and ATP5PF and ATP5PD and ATP5MC1 and ATP5MF and NSF) or (ATP5MF and ATP5MG and ATP5PB and ATP5ME and ATP5MC3 and ATP5PD and NSF and ATP5PF) or (ATP5PD and ATP5PB and NSF and ATP5MG and ATP5MF and ATP5MC2 and ATP5PF and ATP5ME) or (NSF and ATP5MC3 and ATP5PD and ATP5PB and ATP5ME and ATP5MF and ATP5MG and ATP5PF) or (ATP5MC1 and NSF and ATP5PB and ATP5PD and ATP5ME and ATP5PF and ATP5MF and ATP5MG) or (NSF and ATP5PF and ATP5MF and ATP5MC3 and ATP5PD and ATP5PB and ATP5ME and ATP5MG) or (ATP5MC1 and NSF and ATP5PD and ATP5PF and ATP5PB and ATP5ME and ATP5MF and ATP5MG) or (NSF and ATP5PF and ATP5PD and ATP5PB and ATP5ME and ATP5MC2 and ATP5MF and ATP5MG) or (ATP5PB and ATP5MC1 and ATP5PD and NSF and ATP5MF and ATP5PF and ATP5MG and ATP5ME) or (ATP5MF and ATP5PF and ATP5MG and ATP5ME and ATP5PB and ATP5PD and ATP5MC3 and NSF) or (ATP5PF and ATP5MC3 and ATP5ME and ATP5MG and ATP5MF and NSF and ATP5PD and ATP5PB) or (ATP5ME and ATP5PB and ATP5MC3 and ATP5MF and ATP5PF and ATP5MG and NSF and ATP5PD) or (ATP5ME and ATP5MG and ATP5MF and NSF and ATP5PF and ATP5PD and ATP5PB and ATP5MC3) or (ATP5MG and ATP5MF and ATP5MC2 and ATP5PF and ATP5ME and ATP5PD and ATP5PB and NSF) or (ATP5ME and ATP5MG and ATP5PF and ATP5MF and ATP5MC1 and NSF and ATP5PD and ATP5PB) or (ATP5MC2 and ATP5PF and ATP5ME and ATP5MG and ATP5MF and NSF and ATP5PB and ATP5PD) or (ATP5ME and ATP5MF and ATP5MG and NSF and ATP5PF and ATP5PB and ATP5MC3 and ATP5PD) or (ATP5MG and ATP5MF and ATP5MC3 and ATP5ME and ATP5PD and ATP5PB and ATP5PF and NSF) or (ATP5MG and ATP5MF and ATP5PF and ATP5ME and ATP5PB and ATP5PD and ATP5MC1 and NSF) or (ATP5PF and ATP5MG and ATP5MC2 and ATP5ME and ATP5PD and ATP5PB and ATP5MF and NSF) or (ATP5PD and ATP5PB and NSF and ATP5PF and ATP5MG and ATP5MF and ATP5MC3 and ATP5ME) or (NSF and ATP5PF and ATP5PB and ATP5PD and ATP5ME and ATP5MC3 and ATP5MF and ATP5MG) or (ATP5PD and NSF and ATP5MG and ATP5MF and ATP5MC3 and ATP5PB and ATP5PF and ATP5ME) or (ATP5MC2 and ATP5ME and ATP5MG and ATP5MF and NSF and ATP5PF and ATP5PB and ATP5PD) or (ATP5PB and ATP5PD and ATP5MF and NSF and ATP5MG and ATP5MC3 and ATP5PF and ATP5ME) or (ATP5MF and NSF and ATP5PD and ATP5MC2 and ATP5ME and ATP5PF and ATP5PB and ATP5MG) or (ATP5PD and NSF and ATP5PF and ATP5MF and ATP5MG and ATP5PB and ATP5ME and ATP5MC2) or (ATP5MC3 and ATP5ME and ATP5MF and ATP5PF and ATP5MG and NSF and ATP5PD and ATP5PB) or (ATP5PF and ATP5MG and ATP5MF and ATP5MC2 and ATP5ME and ATP5PD and ATP5PB and NSF) or (ATP5PF and ATP5ME and ATP5MG and NSF and ATP5MF and ATP5PB and ATP5MC3 and ATP5PD) or (ATP5PD and ATP5PB and ATP5MC3 and NSF and ATP5MG and ATP5MF and ATP5ME and ATP5PF) or (ATP5ME and ATP5MF and ATP5MG and NSF and ATP5PF and ATP5PB and ATP5PD and ATP5MC1) or (ATP5MG and ATP5MC2 and ATP5PF and ATP5ME and ATP5PD and ATP5PB and ATP5MF and NSF) or (ATP5MG and ATP5PF and ATP5ME and ATP5PD and ATP5PB and ATP5MF and ATP5MC1 and NSF) or (ATP5MF and ATP5MG and ATP5PB and ATP5ME and ATP5MC3 and ATP5PD and ATP5PF and NSF) or (ATP5MF and ATP5MG and ATP5PB and ATP5ME and ATP5PF and ATP5MC3 and ATP5PD and NSF) or (ATP5MF and ATP5MG and ATP5PB and ATP5PF and ATP5ME and ATP5MC2 and ATP5PD and NSF) or (ATP5PD and NSF and ATP5MF and ATP5MG and ATP5PF and ATP5PB and ATP5ME and ATP5MC2) or (NSF and ATP5PF and ATP5PD and ATP5PB and ATP5ME and ATP5MC2 and ATP5MF and ATP5MG) or (ATP5MC3 and ATP5PB and ATP5PD and NSF and ATP5PF and ATP5MF and ATP5MG and ATP5ME) or (ATP5MG and ATP5MF and ATP5PB and ATP5ME and ATP5MC1 and ATP5PD and ATP5PF and NSF) or (ATP5ME and ATP5PF and ATP5MF and ATP5MG and NSF and ATP5MC3 and ATP5PD and ATP5PB) or (ATP5MF and ATP5MG and ATP5ME and ATP5PB and ATP5MC3 and ATP5PD and NSF and ATP5PF) or (ATP5PB and ATP5PD and ATP5PF and NSF and ATP5MF and ATP5MG and ATP5MC3 and ATP5ME) or (NSF and ATP5PD and ATP5MC3 and ATP5PB and ATP5ME and ATP5PF and ATP5MF and ATP5MG) or (ATP5MC1 and NSF and ATP5PF and ATP5PB and ATP5PD and ATP5ME and ATP5MF and ATP5MG) or (ATP5MF and ATP5MG and ATP5PF and ATP5ME and ATP5MC1 and ATP5PD and ATP5PB and NSF) or (ATP5PB and ATP5PF and ATP5ME and ATP5MG and NSF and ATP5MF and ATP5MC3 and ATP5PD) or (NSF and ATP5PF and ATP5MF and ATP5PD and ATP5PB and ATP5ME and ATP5MC3 and ATP5MG) or (NSF and ATP5PF and ATP5PD and ATP5MC3 and ATP5PB and ATP5ME and ATP5MF and ATP5MG) or (ATP5PF and ATP5ME and ATP5MF and ATP5MG and NSF and ATP5PD and ATP5MC3 and ATP5PB) or (NSF and ATP5PF and ATP5MC3 and ATP5PD and ATP5PB and ATP5ME and ATP5MF and ATP5MG) or (ATP5MC3 and ATP5PF and ATP5ME and ATP5PB and ATP5MG and ATP5MF and NSF and ATP5PD) or (NSF and ATP5PB and ATP5PD and ATP5MC1 and ATP5ME and ATP5PF and ATP5MG and ATP5MF) or (ATP5MF and ATP5MG and ATP5ME and ATP5PF and ATP5MC3 and ATP5PB and ATP5PD and NSF) or (NSF and ATP5PB and ATP5PD and ATP5ME and ATP5MC2 and ATP5MF and ATP5PF and ATP5MG) or (ATP5PD and ATP5MC1 and NSF and ATP5MG and ATP5MF and ATP5PF and ATP5ME and ATP5PB) or (ATP5PD and NSF and ATP5PF and ATP5MF and ATP5MG and ATP5ME and ATP5PB and ATP5MC2) or (NSF and ATP5MC1 and ATP5MF and ATP5PB and ATP5PD and ATP5ME and ATP5PF and ATP5MG) or (NSF and ATP5PF and ATP5MC1 and ATP5PB and ATP5PD and ATP5ME and ATP5MG and ATP5MF) or (ATP5PD and ATP5MC1 and ATP5PB and ATP5MF and ATP5PF and NSF and ATP5MG and ATP5ME) or (ATP5MF and ATP5MG and ATP5ME and ATP5PF and ATP5MC3 and ATP5PD and ATP5PB and NSF) or (ATP5ME and ATP5MF and ATP5MG and NSF and ATP5PF and ATP5MC1 and ATP5PD and ATP5PB) or (ATP5ME and ATP5MF and ATP5MG and NSF and ATP5PF and ATP5PB and ATP5PD and ATP5MC3) or (NSF and ATP5PF and ATP5MF and ATP5MC1 and ATP5PD and ATP5PB and ATP5ME and ATP5MG) or (ATP5PB and ATP5MC1 and ATP5PD and NSF and ATP5PF and ATP5MG and ATP5MF and ATP5ME) or (ATP5MC1 and ATP5PD and ATP5MF and ATP5PF and NSF and ATP5MG and ATP5PB and ATP5ME) or (ATP5PD and NSF and ATP5MF and ATP5MG and ATP5MC3 and ATP5PB and ATP5PF and ATP5ME) or (ATP5MF and NSF and ATP5PF and ATP5PD and ATP5MC3 and ATP5ME and ATP5PB and ATP5MG) or (ATP5MF and ATP5MG and ATP5ME and ATP5PB and ATP5MC3 and ATP5PD and ATP5PF and NSF) or (NSF and ATP5PB and ATP5PD and ATP5ME and ATP5MC3 and ATP5PF and ATP5MF and ATP5MG) or (NSF and ATP5PD and ATP5MC2 and ATP5PB and ATP5ME and ATP5PF and ATP5MF and ATP5MG) or (NSF and ATP5PD and ATP5PB and ATP5MC3 and ATP5ME and ATP5PF and ATP5MF and ATP5MG) or (ATP5MC2 and ATP5ME and ATP5MG and ATP5MF and ATP5PF and NSF and ATP5PD and ATP5PB) or (ATP5PF and NSF and ATP5PD and ATP5MC3 and ATP5ME and ATP5PB and ATP5MG and ATP5MF) or (ATP5MG and ATP5MF and ATP5MC2 and ATP5ME and ATP5PB and ATP5PD and NSF and ATP5PF) or (ATP5ME and ATP5MG and ATP5MF and ATP5PF and NSF and ATP5PB and ATP5PD and ATP5MC3) or (ATP5PD and ATP5PB and NSF and ATP5MC1 and ATP5PF and ATP5MF and ATP5MG and ATP5ME) or (NSF and ATP5PD and ATP5PB and ATP5MC2 and ATP5PF and ATP5ME and ATP5MG and ATP5MF) or (ATP5MC1 and ATP5PF and NSF and ATP5PD and ATP5PB and ATP5ME and ATP5MG and ATP5MF) or (ATP5MC3 and ATP5PD and ATP5PB and NSF and ATP5MF and ATP5MG and ATP5PF and ATP5ME) or (ATP5PB and ATP5PD and NSF and ATP5MG and ATP5MF and ATP5PF and ATP5ME and ATP5MC3) or (ATP5PD and ATP5MC3 and ATP5MF and NSF and ATP5MG and ATP5PF and ATP5PB and ATP5ME) or (NSF and ATP5PF and ATP5PD and ATP5ME and ATP5PB and ATP5MC2 and ATP5MF and ATP5MG) or (ATP5MG and ATP5ME and ATP5MC1 and ATP5PD and ATP5PB and NSF and ATP5PF and ATP5MF) or (ATP5MG and ATP5ME and ATP5MC2 and ATP5PB and ATP5PD and NSF and ATP5MF and ATP5PF) or (ATP5ME and ATP5PF and ATP5MC2 and ATP5MG and NSF and ATP5MF and ATP5PD and ATP5PB) or (ATP5PD and ATP5MC1 and NSF and ATP5PF and ATP5MF and ATP5MG and ATP5ME and ATP5PB) or (ATP5MG and ATP5MF and ATP5ME and ATP5PB and ATP5PD and ATP5MC3 and ATP5PF and NSF) or (ATP5ME and ATP5MG and ATP5MF and ATP5PF and NSF and ATP5MC1 and ATP5PD and ATP5PB) or (ATP5MC1 and ATP5PD and ATP5PB and NSF and ATP5MF and ATP5MG and ATP5ME and ATP5PF) or (ATP5MG and ATP5ME and ATP5MC2 and ATP5PF and ATP5PD and ATP5PB and NSF and ATP5MF) or (ATP5PD and ATP5PF and NSF and ATP5MC1 and ATP5MG and ATP5MF and ATP5ME and ATP5PB) or (ATP5MG and ATP5ME and ATP5PF and ATP5MC2 and ATP5PB and ATP5PD and NSF and ATP5MF) or (ATP5MC1 and NSF and ATP5PD and ATP5PB and ATP5ME and ATP5PF and ATP5MF and ATP5MG) or (ATP5PD and NSF and ATP5PF and ATP5MF and ATP5MG and ATP5MC2 and ATP5PB and ATP5ME) or (ATP5PD and NSF and ATP5MF and ATP5MG and ATP5ME and ATP5PB and ATP5PF and ATP5MC2) or (ATP5ME and ATP5PF and ATP5MG and NSF and ATP5MF and ATP5MC3 and ATP5PD and ATP5PB) or (ATP5ME and ATP5PB and ATP5PF and ATP5MC2 and ATP5MF and ATP5MG and NSF and ATP5PD) or (NSF and ATP5PD and ATP5MC1 and ATP5PB and ATP5PF and ATP5ME and ATP5MG and ATP5MF) or (ATP5PD and ATP5MC3 and ATP5PF and ATP5MF and NSF and ATP5MG and ATP5PB and ATP5ME) or (ATP5PD and NSF and ATP5MF and ATP5MG and ATP5PB and ATP5PF and ATP5ME and ATP5MC3) or (NSF and ATP5MF and ATP5PB and ATP5PD and ATP5ME and ATP5PF and ATP5MC3 and ATP5MG) or (ATP5PD and ATP5PB and NSF and ATP5MC1 and ATP5MG and ATP5MF and ATP5ME and ATP5PF) or (NSF and ATP5MC1 and ATP5PB and ATP5PD and ATP5PF and ATP5ME and ATP5MF and ATP5MG) or (ATP5PF and ATP5ME and ATP5MG and ATP5MF and NSF and ATP5PD and ATP5PB and ATP5MC3) or (ATP5MG and ATP5MF and ATP5ME and ATP5MC3 and ATP5PB and ATP5PD and NSF and ATP5PF) or (NSF and ATP5PF and ATP5PB and ATP5PD and ATP5ME and ATP5MC2 and ATP5MF and ATP5MG) or (ATP5PB and ATP5PD and NSF and ATP5MF and ATP5MG and ATP5PF and ATP5ME and ATP5MC2) or (ATP5PD and ATP5MC3 and NSF and ATP5MF and ATP5MG and ATP5ME and ATP5PB and ATP5PF) or (ATP5PF and NSF and ATP5MF and ATP5MC3 and ATP5PB and ATP5PD and ATP5ME and ATP5MG) or (ATP5MF and ATP5MG and ATP5ME and ATP5PF and ATP5PB and ATP5PD and ATP5MC3 and NSF) or (ATP5ME and ATP5PB and ATP5PF and ATP5MC2 and ATP5MG and NSF and ATP5MF and ATP5PD) or (ATP5MF and ATP5MG and ATP5MC2 and ATP5ME and ATP5PD and ATP5PB and ATP5PF and NSF) or (ATP5PB and ATP5MC3 and ATP5PD and NSF and ATP5PF and ATP5MF and ATP5MG and ATP5ME) or (ATP5PB and ATP5PD and ATP5MC1 and NSF and ATP5MF and ATP5MG and ATP5ME and ATP5PF) or (ATP5ME and ATP5PB and ATP5MC2 and ATP5MG and ATP5PF and NSF and ATP5MF and ATP5PD) or (ATP5PF and ATP5MG and ATP5MF and ATP5ME and ATP5PB and ATP5PD and ATP5MC1 and NSF) or (ATP5ME and ATP5MG and NSF and ATP5MC1 and ATP5MF and ATP5PF and ATP5PD and ATP5PB) or (ATP5PF and NSF and ATP5PD and ATP5PB and ATP5ME and ATP5MC2 and ATP5MF and ATP5MG) or (ATP5ME and ATP5MF and ATP5MG and ATP5PF and NSF and ATP5MC1 and ATP5PD and ATP5PB) or (ATP5MC2 and ATP5ME and ATP5MF and ATP5MG and ATP5PF and NSF and ATP5PD and ATP5PB) or (ATP5PB and ATP5PD and NSF and ATP5MF and ATP5MG and ATP5ME and ATP5MC2 and ATP5PF) or (ATP5MG and ATP5MF and ATP5ME and ATP5PB and ATP5PD and ATP5MC3 and ATP5PF and NSF) or (ATP5ME and ATP5MF and ATP5MG and NSF and ATP5PF and ATP5MC1 and ATP5PB and ATP5PD) or (ATP5MF and ATP5MG and ATP5ME and ATP5PB and ATP5PD and ATP5MC1 and ATP5PF and NSF) or (ATP5MC1 and ATP5PD and NSF and ATP5MG and ATP5MF and ATP5PB and ATP5PF and ATP5ME) or (ATP5PB and ATP5PD and ATP5MC1 and ATP5PF and NSF and ATP5MF and ATP5MG and ATP5ME) or (ATP5ME and ATP5PF and ATP5PB and ATP5MG and ATP5MF and NSF and ATP5MC1 and ATP5PD) or (NSF and ATP5PF and ATP5PB and ATP5PD and ATP5ME and ATP5MC2 and ATP5MF and ATP5MG) or (ATP5PB and ATP5PF and ATP5ME and ATP5MF and ATP5MG and NSF and ATP5MC3 and ATP5PD) or (ATP5MC2 and ATP5ME and ATP5MG and ATP5MF and NSF and ATP5PF and ATP5PB and ATP5PD) or (ATP5PB and ATP5MC1 and ATP5PD and NSF and ATP5MF and ATP5MG and ATP5PF and ATP5ME) or (ATP5ME and ATP5MG and ATP5MF and ATP5PF and NSF and ATP5PB and ATP5PD and ATP5MC1) or (ATP5PB and ATP5ME and ATP5MG and NSF and ATP5MF and ATP5PF and ATP5MC3 and ATP5PD) or (ATP5ME and ATP5MG and ATP5PF and ATP5MF and NSF and ATP5PD and ATP5MC3 and ATP5PB) or (ATP5PB and ATP5MC3 and ATP5PD and NSF and ATP5PF and ATP5MF and ATP5MG and ATP5ME) or (ATP5PD and ATP5PB and ATP5PF and NSF and ATP5MG and ATP5MF and ATP5MC2 and ATP5ME) or (ATP5PB and ATP5MC3 and ATP5PD and NSF and ATP5PF and ATP5MF and ATP5MG and ATP5ME) or (ATP5ME and ATP5PB and ATP5PF and ATP5MC2 and ATP5MF and ATP5MG and NSF and ATP5PD) or (ATP5MF and NSF and ATP5MC1 and ATP5PD and ATP5PB and ATP5ME and ATP5PF and ATP5MG) or (ATP5MG and ATP5MF and ATP5MC2 and ATP5PF and ATP5ME and ATP5PD and ATP5PB and NSF) or (NSF and ATP5PD and ATP5MC3 and ATP5PB and ATP5ME and ATP5PF and ATP5MG and ATP5MF) or (NSF and ATP5MF and ATP5PB and ATP5PD and ATP5ME and ATP5MC2 and ATP5PF and ATP5MG) or (NSF and ATP5PD and ATP5MC1 and ATP5PB and ATP5PF and ATP5ME and ATP5MF and ATP5MG) or (NSF and ATP5PD and ATP5PB and ATP5ME and ATP5MC3 and ATP5MF and ATP5PF and ATP5MG) or (ATP5MG and ATP5MF and ATP5PF and ATP5ME and ATP5PB and ATP5PD and ATP5MC1 and NSF) or (ATP5PF and ATP5MF and ATP5MG and ATP5MC2 and ATP5PB and ATP5ME and ATP5PD and NSF) or (ATP5PD and ATP5PB and NSF and ATP5MG and ATP5MF and ATP5PF and ATP5MC3 and ATP5ME) or (ATP5MC1 and ATP5PD and ATP5PB and ATP5MF and NSF and ATP5MG and ATP5PF and ATP5ME) or (NSF and ATP5PF and ATP5PB and ATP5MC3 and ATP5PD and ATP5ME and ATP5MF and ATP5MG) or (ATP5PB and ATP5PD and ATP5PF and NSF and ATP5MF and ATP5MG and ATP5ME and ATP5MC2) or (ATP5PB and ATP5PD and ATP5MC3 and NSF and ATP5MF and ATP5MG and ATP5PF and ATP5ME) or (ATP5MF and ATP5PF and ATP5MG and ATP5ME and ATP5PB and ATP5PD and ATP5MC3 and NSF) or (ATP5PB and ATP5PD and ATP5MC1 and NSF and ATP5MF and ATP5MG and ATP5PF and ATP5ME) or (ATP5PD and ATP5PB and ATP5MC1 and NSF and ATP5MG and ATP5MF and ATP5ME and ATP5PF) or (ATP5MF and ATP5MG and ATP5ME and ATP5PF and ATP5MC3 and ATP5PD and ATP5PB and NSF) or (ATP5PB and ATP5PD and NSF and ATP5PF and ATP5MF and ATP5MG and ATP5ME and ATP5MC3) or (ATP5PD and ATP5MC1 and NSF and ATP5MF and ATP5MG and ATP5ME and ATP5PB and ATP5PF) or (NSF and ATP5PF and ATP5PB and ATP5PD and ATP5ME and ATP5MC3 and ATP5MF and ATP5MG) or (ATP5PD and ATP5PB and NSF and ATP5MG and ATP5PF and ATP5MF and ATP5MC3 and ATP5ME) or (ATP5MF and ATP5PF and ATP5MG and ATP5MC2 and ATP5ME and ATP5PD and ATP5PB and NSF) or (ATP5PB and ATP5ME and ATP5MC3 and ATP5PF and ATP5MF and ATP5MG and NSF and ATP5PD) or (ATP5ME and ATP5PF and ATP5MC3 and ATP5MF and ATP5MG and NSF and ATP5PB and ATP5PD) or (NSF and ATP5PD and ATP5PF and ATP5MC2 and ATP5ME and ATP5PB and ATP5MG and ATP5MF) or (ATP5PD and ATP5PB and ATP5MF and NSF and ATP5MC1 and ATP5MG and ATP5ME and ATP5PF) or (ATP5MF and ATP5MG and ATP5PF and ATP5PB and ATP5ME and ATP5PD and ATP5MC1 and NSF) or (ATP5PD and ATP5PF and NSF and ATP5MC1 and ATP5MG and ATP5MF and ATP5ME and ATP5PB) or (ATP5MF and ATP5PF and NSF and ATP5MC1 and ATP5PD and ATP5PB and ATP5ME and ATP5MG) or (ATP5MC1 and ATP5PB and ATP5PD and NSF and ATP5MG and ATP5MF and ATP5PF and ATP5ME) or (ATP5PF and ATP5ME and ATP5MF and ATP5MG and NSF and ATP5MC3 and ATP5PB and ATP5PD) or (ATP5PF and ATP5MG and ATP5MF and ATP5ME and ATP5PD and ATP5PB and ATP5MC1 and NSF) or (NSF and ATP5PD and ATP5MC3 and ATP5PF and ATP5PB and ATP5ME and ATP5MF and ATP5MG) or (NSF and ATP5PF and ATP5PD and ATP5PB and ATP5MC3 and ATP5ME and ATP5MG and ATP5MF) or (ATP5MF and ATP5MG and ATP5ME and ATP5MC3 and ATP5PD and ATP5PB and ATP5PF and NSF) or (ATP5MC3 and ATP5PD and ATP5MF and ATP5PF and NSF and ATP5MG and ATP5PB and ATP5ME) or (NSF and ATP5PD and ATP5PB and ATP5MC3 and ATP5PF and ATP5ME and ATP5MF and ATP5MG) or (ATP5PF and ATP5PB and ATP5ME and ATP5MG and ATP5MF and NSF and ATP5MC3 and ATP5PD) or (ATP5MC1 and ATP5PD and NSF and ATP5MF and ATP5PF and ATP5MG and ATP5PB and ATP5ME) or (ATP5PB and ATP5PD and ATP5MC3 and ATP5PF and NSF and ATP5MF and ATP5MG and ATP5ME) or (NSF and ATP5PF and ATP5MF and ATP5PB and ATP5PD and ATP5ME and ATP5MC3 and ATP5MG) or (ATP5ME and ATP5MG and ATP5MF and NSF and ATP5PF and ATP5PD and ATP5MC1 and ATP5PB) or (ATP5PD and NSF and ATP5MF and ATP5MG and ATP5MC2 and ATP5PB and ATP5PF and ATP5ME) or (ATP5PB and ATP5MC1 and ATP5PD and NSF and ATP5MF and ATP5MG and ATP5PF and ATP5ME) or (ATP5MF and ATP5PF and ATP5MG and ATP5ME and ATP5MC2 and ATP5PD and ATP5PB and NSF) or (ATP5MC2 and ATP5ME and ATP5MG and ATP5MF and ATP5PF and NSF and ATP5PB and ATP5PD) or (ATP5MG and ATP5ME and ATP5PD and ATP5MC3 and ATP5PB and ATP5PF and NSF and ATP5MF) or (NSF and ATP5PF and ATP5PB and ATP5PD and ATP5MC3 and ATP5ME and ATP5MF and ATP5MG) or (ATP5PF and ATP5PB and ATP5ME and ATP5MF and ATP5MG and NSF and ATP5PD and ATP5MC3) or (ATP5MF and ATP5MG and ATP5ME and ATP5PF and ATP5PB and ATP5MC3 and ATP5PD and NSF) or (ATP5PB and ATP5ME and ATP5MG and ATP5MF and ATP5MC1 and NSF and ATP5PF and ATP5PD) or (ATP5PD and ATP5MC3 and ATP5PB and NSF and ATP5PF and ATP5MF and ATP5MG and ATP5ME) or (ATP5MF and ATP5MG and ATP5MC2 and ATP5ME and ATP5PF and ATP5PD and ATP5PB and NSF) or (ATP5ME and ATP5MC3 and ATP5MF and ATP5MG and ATP5PF and NSF and ATP5PB and ATP5PD)) and ((ATP5F1C and ATP5F1A and ATP5F1E and ATP5F1D and ATP5F1B) or (ATP5F1C and ATP5F1A and ATP5F1B and ATP5F1E and ATP5F1D) or (ATP5F1B and ATP5F1D and ATP5F1C and ATP5F1E and ATP5F1A) or (ATP5F1C and ATP5F1B and ATP5F1A and ATP5F1D and ATP5F1E) or (ATP5F1E and ATP5F1D and ATP5F1B and ATP5F1C and ATP5F1A) or (ATP5F1D and ATP5F1C and ATP5F1E and ATP5F1A and ATP5F1B) or (ATP5F1C and ATP5F1A and ATP5F1B and ATP5F1D and ATP5F1E) or (ATP5F1B and ATP5F1D and ATP5F1A and ATP5F1E and ATP5F1C) or (ATP5F1B and ATP5F1A and ATP5F1D and ATP5F1E and ATP5F1C) or (ATP5F1E and ATP5F1D and ATP5F1B and ATP5F1C and ATP5F1A) or (ATP5F1A and ATP5F1B and ATP5F1D and ATP5F1C and ATP5F1E) or (ATP5F1D and ATP5F1B and ATP5F1E and ATP5F1A and ATP5F1C) or (ATP5F1C and ATP5F1D and ATP5F1A and ATP5F1B and ATP5F1E) or (ATP5F1D and ATP5F1E and ATP5F1C and ATP5F1A and ATP5F1B) or (ATP5F1B and ATP5F1E and ATP5F1C and ATP5F1D and ATP5F1A) or (ATP5F1A and ATP5F1C and ATP5F1E and ATP5F1D and ATP5F1B) or (ATP5F1E and ATP5F1B and ATP5F1A and ATP5F1D and ATP5F1C) or (ATP5F1C and ATP5F1E and ATP5F1A and ATP5F1D and ATP5F1B) or (ATP5F1C and ATP5F1A and ATP5F1D and ATP5F1B and ATP5F1E) or (ATP5F1C and ATP5F1A and ATP5F1E and ATP5F1B and ATP5F1D) or (ATP5F1E and ATP5F1B and ATP5F1C and ATP5F1D and ATP5F1A) or (ATP5F1D and ATP5F1A and ATP5F1C and ATP5F1E and ATP5F1B) or (ATP5F1A and ATP5F1B and ATP5F1C and ATP5F1E and ATP5F1D) or (ATP5F1D and ATP5F1A and ATP5F1B and ATP5F1E and ATP5F1C))

2. Inorganic diphosphatase (PPAm), EC 3.6.1.1
   H2O + Diphosphate -> H+ + 2 Phosphate  (mitochondria)
   Genes: PPA2 or PPA2 or PPA2 or PPA2

3. Thioredoxin reductase (NADPH) (TRDR), EC 1.8.1.9, 1.6.4.5
   H+ + Nicotinamide adenine dinucleotide phosphate - reduced + Oxidized thioredoxin -> Nicotinamide adenine dinucleotide phosphate + Reduced thioredoxin  (cytosol)
   Genes: TXNRD1 or TXNRD1 or TXNRD1 or TXNRD1

4. Cytochrome c oxidase, mitochondrial Complex IV (CYOOm3)
   4 Ferrocytochrome C [mitochondria] + 7.92 H+ [mitochondria] + O2 [mitochondria] -> 4 Ferricytochrome c [mitochondria] + 1.96 H2O [mitochondria] + 4 H+ [cytosol] + 0.02 Superoxide anion [mitochondria]
   Genes: COX5B and MT-CO2 and COX7A2L and COX4I1 and COX6B1 and COX7A2 and COX4I2 and COX6C and COX7B and COX7B2 and MT-CO3 and COX7C and COX6A1 and COX5A and MT-CO1 and COX7A1 and COX6A2 and COX8C and COX6B2 and COX8A

5. Ubiquinol-6 cytochrome c reductase, Complex III (CYOR_u10m)
   2 Ferricytochrome c [mitochondria] + 2 H+ [mitochondria] + Ubiquinol-10 [mitochondria] -> 2 Ferrocytochrome C [mitochondria] + 4 H+ [cytosol] + Ubiquinone-10 [mitochondria]
   Genes: (UQCRB and UQCRC1 and UQCR11 and UQCRQ and MT-CYB and UQCRFS1 and CYC1 and UQCRC2 and UQCRH and UQCR10) or (UQCRC1 and UQCR11 and UQCRQ and UQCRB and UQCR10 and UQCRH and CYC1 and UQCRFS1 and MT-CYB and UQCRC2)